dTDP-L-daunosamine biosynthesis in an organism or community that the file does not name
Subsystem of GCA_002925905.1 (dienerlab/2026_strain_course), a genome-scale metabolic model of an organism or community that the file does not name. It holds 3 reactions and 3 genes.

1. dTTP:alpha-D-glucose-1-phosphate thymidylyltransferase (rxn01675_c0), EC 2.7.7.24
   Glucose-1-phosphate + TTP <-> PPi + dTDPglucose  (cytosol)
   Genes: PRDB01000002_1_604
   KEGG R02328; MetaNetX MNXR99846

2. dTDPglucose 4,6-hydro-lyase (rxn01997_c0), EC 4.2.1.46
   dTDPglucose -> H2O + dTDP-4-oxo-6-deoxy-D-glucose  (cytosol)
   Genes: PRDB01000002_1_605
   KEGG R06513; MetaNetX MNXR104761

3. dTDP-4-dehydro-6-deoxy-D-glucose 3,5-epimerase (rxn02000_c0), EC 5.1.3.13
   dTDP-4-oxo-6-deoxy-D-glucose <-> dTDP-4-oxo-L-rhamnose  (cytosol)
   Genes: PRDB01000002_1_602
   KEGG R06514; MetaNetX MNXR104759

Genes: PRDB01000002_1_604, PRDB01000002_1_605, PRDB01000002_1_602